GCA_000026225.1 (dienerlab/2026_strain_course): D-galactarate degradation II
Organism: an organism or community that the file does not name
3 reactions and 10 genes.

- D-Mucic acid => H2O + 5-Dehydro-4-deoxy-D-glucarate in the cytosol. galactarate hydro-lyase (5-dehydro-4-deoxy-D-glucarate-forming) (EC 4.2.1.42), encoded by CU928158_2_1381 or CU928158_2_4133 or CU928158_2_4152.
- H+ + 5-Dehydro-4-deoxy-D-glucarate => H2O + CO2 + 2,5-Dioxopentanoate in the cytosol. 5-Dehydro-4-deoxy-D-glucarate hydro-lyase (decarboxylating) (EC 4.2.1.41), no gene assigned.
- H2O + NADP + 2,5-Dioxopentanoate <=> 2 H+ + NADPH + 2-Oxoglutarate in the cytosol. 2,5-dioxopentanoate:NADP+ 5-oxidoreductase (EC 1.2.1.3), encoded by CU928158_2_1428 or CU928158_2_1459 or CU928158_2_1518 or CU928158_2_1617 or CU928158_2_2914 or CU928158_2_3404 or CU928158_2_382.